One subsystem of Genome-scale model of Yarrowia lipolytica W29 (Ampholyt/ppa-yli-comparison), a genome-scale metabolic model of Yarrowia lipolytica: 28 reactions and 29 genes.

reaction | equation | compartment | EC | gene rule | PMID
homoserine O-trans-acetylase | acetyl-CoA_C23H38N7O17P3S + L-homoserine_C4H9NO3 => coenzyme A_C21H36N7O16P3S + O-acetyl-L-homoserine_C6H11NO4 | cytosol | 2.3.1.31 | COBRAProtein426 or COBRAProtein427 | -
cystathionine gamma-synthase | L-cysteine_C3H7NO2S + O-acetyl-L-homoserine_C6H11NO4 => H+_p+1 + acetate_C2H4O2 + L-cystathionine_C7H14N2O4S | cytosol | 2.5.1.48 | COBRAProtein255 | -
adenosylmethionine decarboxylase | H+_p+1 + S-adenosyl-L-methionine_C15H22N6O5S => carbon dioxide_CO2 + S-adenosylmethioninamine_C14H23N6O3S | cytosol | 4.1.1.50 | COBRAProtein106 or COBRAProtein107 | -
spermidine synthase | S-adenosylmethioninamine_C14H23N6O3S + putrescine_C4H12N2 => H+_p+1 + 5'-S-methyl-5'-thioadenosine_C11H15N5O3S + spermidine_C7H19N3 | cytosol | 2.5.1.16 | COBRAProtein622 or COBRAProtein623 | -
O-succinylhomoserine lyase (L-cysteine) | L-cysteine_C3H7NO2S + O-succinyl-L-homoserine_C8H13NO6 <=> H+_p+1 + L-cystathionine_C7H14N2O4S + succinate_C4H6O4 | cytosol | 2.5.1.48 | COBRAProtein252 or COBRAProtein254 | -
3-sulfino-L-alanine:2-oxoglutarate aminotransferase | H+_p+1 + 2-oxoglutarate_C5H6O5 + 3-Sulfino-L-alanine => L-glutamate_C5H9NO4 + 3-Sulfinylpyruvate | cytosol | - | COBRAProtein185 or COBRAProtein186 | -
NO NAME | H2O_H2O + 3-Sulfinylpyruvate => pyruvate_C3H4O3 + H+_p+1 + sulphite_H2O3S | cytosol | - | - | -
3-Mercaptopyruvate:cyanide sulfurtransferase | sulphite_H2O3S + Mercaptopyruvate => pyruvate_C3H4O3 + Thiosulfate | cytosol | - | COBRAProtein1045 | -
O3-acetyl-L-serine:thiosulfate 2-amino-2-carboxyethyltransferase (reducing, L-cysteine-forming); O3-acetyl-L-serine acetate-lyase (thiosulfate-reducing, L-cysteine-forming) | O-acetyl-L-serine_C5H9NO4 + Thiosulfate + Thioredoxin => H+_p+1 + acetate_C2H4O2 + L-cysteine_C3H7NO2S + sulphite_H2O3S + Thioredoxin disulfide | cytosol | - | COBRAProtein256 or COBRAProtein257 or COBRAProtein258 | -
L-Cysteine:oxygen oxidoreductase | oxygen_O2 + L-cysteine_C3H7NO2S => 2 H+_p+1 + 3-Sulfino-L-alanine | cytosol | - | COBRAProtein1042 | -
L-Cysteine:2-oxoglutarate aminotransferase | 2-oxoglutarate_C5H6O5 + L-cysteine_C3H7NO2S <=> L-glutamate_C5H9NO4 + Mercaptopyruvate | cytosol | - | COBRAProtein185 or COBRAProtein186 | -
2-keto-4-methylthiobutyrate transamination | 4-methylthio-2-oxobutanoate_C5H7O3S + L-glutamate_C5H9NO4 => 2-oxoglutarate_C5H6O5 + L-methionine_C5H11NO2S | cytosol | 2.6.1.57 | - | -
50 | H2O_H2O + L-methionine_C5H11NO2S + ATP_C10H16N5O13P3 => phosphate_H3O4P + diphosphate_H4O7P2 + S-adenosyl-L-methionine_C15H22N6O5S | cytosol | 2.5.1.6 | COBRAProtein488 | -
homocysteine S-methyltransferase | L-homocysteine_C4H9NO2S + S-adenosyl-L-methionine_C15H22N6O5S => H+_p+1 + L-methionine_C5H11NO2S + S-adenosyl-L-homocysteine_C14H20N6O5S | cytosol | 2.1.1.10 | COBRAProtein422 | -
50 | H2O_H2O + S-adenosyl-L-homocysteine_C14H20N6O5S => L-homocysteine_C4H9NO2S + adenosine_C10H13N5O4 | cytosol | 3.3.1.1 | COBRAProtein105 | -
5-methyltetrahydropteroyltriglutamate-homocysteine S-methyltransferase | 5-methyltetrahydropteroyltri-L-glutamic acid_C30H35N9O12 + L-homocysteine_C4H9NO2S => L-methionine_C5H11NO2S + tetrahydropteroyltri-L-glutamic acid_C29H33N9O12 | cytosol | 2.1.1.14 | COBRAProtein64 | -
5'-methylthioadenosine phosphorylase | phosphate_H3O4P + 5'-S-methyl-5'-thioadenosine_C11H15N5O3S => adenine_C5H5N5 + S-methyl-5-thio-alpha-D-ribose 1-phosphate_C6H11O7PS | cytosol | 2.4.2.28 | COBRAProtein56 | -
5-methylthioribose-1-phosphate isomerase | S-methyl-5-thio-alpha-D-ribose 1-phosphate_C6H11O7PS <=> S-methyl-5-thio-D-ribulose 1-phosphate | cytosol | 5.3.1.23 | COBRAProtein66 | -
5-methylthio-5-deoxy-D-ribulose 1-phosphate dehydratase | S-methyl-5-thio-D-ribulose 1-phosphate => 5-(methylsulfanyl)-2,3-dioxopentyl phosphate_C6H9O6PS + H2O_H2O | cytosol | 4.2.1.109 | COBRAProtein65 | -
2,3-diketo-5-methylthio-1-phosphopentane degradation reaction | 5-(methylsulfanyl)-2,3-dioxopentyl phosphate_C6H9O6PS + 3 H2O_H2O => 6 H+_p+1 + 4-methylthio-2-oxobutanoate_C5H7O3S + formate_CH2O2 + phosphate_H3O4P | cytosol | 1.13.11.54 | COBRAProtein11 and COBRAProtein12 | -
cystathionine b-lyase | H2O_H2O + L-cystathionine_C7H14N2O4S => pyruvate_C3H4O3 + ammonium_H3N + L-homocysteine_C4H9NO2S | cytosol | 4.4.1.8 | COBRAProtein252 | -
O-acetylhomoserine (thiol)-lyase | O-acetyl-L-homoserine_C6H11NO4 + methanethiol_CH4S => H+_p+1 + L-methionine_C5H11NO2S + acetate_C2H4O2 | cytosol | 2.5.1.49 | COBRAProtein256 | -
O-acetylhomoserine (thiol)-lyase | O-acetyl-L-homoserine_C6H11NO4 + hydrogen sulfide_HS => H+_p+1 + L-homocysteine_C4H9NO2S + acetate_C2H4O2 | cytosol | 2.5.1.49 | COBRAProtein256 | -
serine O-acetyltransferase | acetyl-CoA_C23H38N7O17P3S + L-serine_C3H7NO3 => coenzyme A_C21H36N7O16P3S + O-acetyl-L-serine_C5H9NO4 | cytosol | 2.3.1.30 | - | -
cysteine synthase | hydrogen sulfide_HS + O-acetyl-L-serine_C5H9NO4 => H+_p+1 + acetate_C2H4O2 + L-cysteine_C3H7NO2S | cytosol | 2.5.1.47 | COBRAProtein257 or COBRAProtein258 or COBRAProtein256 | -
O-succinylhomoserine lyase (elimination) | O-succinyl-L-homoserine_C8H13NO6 => ammonium_H3N + 2-oxobutanoate_C4H6O3 + succinate_C4H6O4 | cytosol | 2.5.1.48 | COBRAProtein957 or COBRAProtein255 | - Closed in the default model.
L-Serine hydro-lyase | L-serine_C3H7NO3 => H2O_H2O + dehydroalanine | cytosol | 4.3.1.17 | COBRAProtein470 or COBRAProtein970 | -
L-methionine:oxidized-thioredoxin S-oxidoreductase | Thioredoxin + L-Methionine S-oxide => H2O_H2O + L-methionine_C5H11NO2S + Thioredoxin disulfide | cytosol | - | COBRAProtein1046 | -

Subsystem: Cysteine and methionine metabolism